One subsystem of GCF_964063355.1_Latilactobacillus_curvatus_CIRM-BIA2781_protein_gapfilled_noO2_appliedMedium (Shinzen31/models_gapfilled), a genome-scale metabolic model of an organism or community that the file does not name: 8 reactions and 9 genes.
The model file names no subsystems; reactions are grouped by the subsystem or pathway that their identifiers have in BiGG, VMH, KEGG or MetaCyc, so a group may be only a fragment of its pathway.

- 4--cytidine5-diphospho-2-C-methyl-D-erythritol + ATP -> 2-phospho-4--cytidine5-diphospho-2-C-methyl-D-erythritol + ADP + H+ in the cytosol. ATP:4-(Cytidine 5'-diphospho)-2-C-methyl-D-erythritol 2-phosphotransferase (EC 2.7.1.148), encoded by WP_004270370.1.
- HMG-CoA + 2 NADPH + 2 H+ -> Mevalonic acid + 2 NADP + CoA in the cytosol. (R)-Mevalonate:NADP+ oxidoreductase (CoA acylating) (EC 1.1.1.34), encoded by WP_076799768.1.
- ATP + Mevalonic acid -> ADP + H+ + 5-phosphomevalonate in the cytosol. ATP:(R)-mevalonate 5-phosphotransferase (EC 2.7.1.36), encoded by WP_316043179.1.
- 5-phosphomevalonate + ATP + H+ -> ADP + 5-diphosphomevalonate in the cytosol. ATP:(R)-5-phosphomevalonate phosphotransferase (EC 2.7.4.2), encoded by WP_056966195.1.
- 5-diphosphomevalonate + ATP -> Isopentenyldiphosphate + ADP + Phosphate + CO2 in the cytosol. ATP:(R)-5-diphosphomevalonate carboxy-lyase (adding ATP; isopentenyl-diphosphate-forming) (EC 4.1.1.33), encoded by WP_148485010.1.
- Geranyldiphosphate + Isopentenyldiphosphate -> Farnesyldiphosphate + PPi + H+ in the cytosol. Geranyl-diphosphate:isopentenyl-diphosphate geranyltrans-transferase (EC 2.5.1.10), encoded by WP_367370134.1.
- 4 Isopentenyldiphosphate + Farnesyldiphosphate -> all-trans-Heptaprenyl diphosphate + 4 PPi + 4 H+ in the cytosol. (2E,6E)-farnesyl-diphosphate:isopentenyl-diphosphate farnesyltranstransferase (adding 4 isopentenyl units) (EC 2.5.1.30), encoded by WP_260153964.1 or WP_260153965.1.
- Isopentenyldiphosphate <-> DMAPP in the cytosol. Isopentenyl-diphosphate delta3-delta2-isomerase (EC 5.3.3.2), encoded by WP_367370090.1.

Genes: WP_148485010.1, WP_367370134.1, WP_056966195.1, WP_004270370.1, WP_076799768.1, WP_260153964.1, WP_260153965.1, WP_367370090.1, WP_316043179.1

Subsystem: Terpenoid backbone biosynthesis